Transport [c, n] in Saccharomyces cerevisiae S288C
Subsystem of Model Exported from COBRA Toolbox (hongzhonglu/yeast_GEM_multi_omics_analysis), a genome-scale metabolic model of Saccharomyces cerevisiae S288C. It holds 49 reactions.

- myo-inositol 1,3,4,5,6-pentakisphosphate (s_1156) ⇌ myo-inositol 1,3,4,5,6-pentakisphosphate (s_1157) in the cytoplasm. 1D-myo-inositol 1,3,4,5,6-pentakisphosphate diffusion, no gene assigned.
- 2-oxoglutarate (s_0180) ⇌ 2-oxoglutarate (s_0183) in the cytoplasm. 2-oxoglutarate transport, no gene assigned.
- acetate (s_0362) ⇌ acetate (s_0366) in the cytoplasm. acetate transport, no gene assigned.
- acetyl-CoA (s_0373) ⇌ acetyl-CoA (s_0377) in the cytoplasm. acetyl-CoA transport, no gene assigned.
- ADP (s_0394) ⇌ ADP (s_0398) in the cytoplasm. ADP transport, no gene assigned.
- AMP (s_0425) ⇌ AMP (s_0423) in the cytoplasm. AMP transport, no gene assigned.
- ATP (s_0434) ⇌ ATP (s_0438) in the cytoplasm. ATP diffusion, no gene assigned.
- bicarbonate (s_0445) ⇌ bicarbonate (s_0448) in the cytoplasm. bicarbonate transport, no gene assigned.
- CDP (s_0467) ⇌ CDP (s_0468) in the cytoplasm. CDP transport, no gene assigned.
- carbon dioxide (s_0461) ⇌ carbon dioxide (s_0456) in the cytoplasm. CO2 transport, no gene assigned.
- coenzyme A (s_0529) ⇌ coenzyme A (s_0533) in the cytoplasm. coenzyme A transport, no gene assigned.
- dADP (s_0582) ⇌ dADP (s_0583) in the cytoplasm. dADP transport, no gene assigned.
- dCDP (s_0587) ⇌ dCDP (s_0588) in the cytoplasm. dCDP transport, no gene assigned.
- deamido-NAD(+) (s_0591) ⇌ deamido-NAD(+) (s_0593) in the cytoplasm. deamino-NAD+ diffusion, no gene assigned.
- dGDP (s_0613) ⇌ dGDP (s_0614) in the cytoplasm. dGDP transport, no gene assigned.
- dUDP (s_0652) ⇌ dUDP (s_0653) in the cytoplasm. dUDP diffusion, no gene assigned.
- dUMP (s_0654) ⇌ dUMP (s_0655) in the cytoplasm. dUMP transport, no gene assigned.
- GDP (s_0739) ⇌ GDP (s_0742) in the cytoplasm. GDP transport, no gene assigned.
- H+ (s_0794) ⇌ H+ (s_0800) in the cytoplasm. H+ diffusion, no gene assigned.
- hydrogen peroxide (s_0837) ⇌ hydrogen peroxide (s_0839) in the cytoplasm. hydrogen peroxide transport, no gene assigned.
- myo-inositol hexakisphosphate (s_1158) ⇌ myo-inositol hexakisphosphate (s_1159) in the cytoplasm. inositol hexakisphosphate transport, no gene assigned.
- L-glutamate (s_0991) ⇌ L-glutamate (s_0994) in the cytoplasm. L-glutamate transport, no gene assigned.
- L-glutamine (s_0999) ⇌ L-glutamine (s_1001) in the cytoplasm. L-glutamine transport, no gene assigned.
- nicotinamide (s_1216) ⇌ nicotinamide (s_1217) in the cytoplasm. nicotinamide diffusion, no gene assigned.
- NMN (s_1224) ⇌ NMN (s_1227) in the cytoplasm. NMN transport, no gene assigned.
- UMP (s_1545) ⇌ UMP (s_1548) in the cytoplasm. UMP transport, no gene assigned.
- H2O (s_0803) ⇌ H2O (s_0808) in the cytoplasm. water diffusion, no gene assigned.
- 1-phosphatidyl-1D-myo-inositol 4,5-bisphosphate (1-16:0, 2-16:1) (s_3400) ⇌ 1-phosphatidyl-1D-myo-inositol 4,5-bisphosphate (1-16:0, 2-16:1) (s_3496) in the cytoplasm. 1-phosphatidyl-1D-myo-inositol 4,5-bisphosphate (1-16:0, 2-16:1) transport, nucleus-cytoplasm, no gene assigned.
- 1-phosphatidyl-1D-myo-inositol 4,5-bisphosphate (1-16:1, 2-16:1) (s_3401) ⇌ 1-phosphatidyl-1D-myo-inositol 4,5-bisphosphate (1-16:1, 2-16:1) (s_3499) in the cytoplasm. 1-phosphatidyl-1D-myo-inositol 4,5-bisphosphate (1-16:1, 2-16:1) transport, nucleus-cytoplasm, no gene assigned.
- 1-phosphatidyl-1D-myo-inositol 4,5-bisphosphate (1-18:0, 2-16:1) (s_3402) ⇌ 1-phosphatidyl-1D-myo-inositol 4,5-bisphosphate (1-18:0, 2-16:1) (s_3501) in the cytoplasm. 1-phosphatidyl-1D-myo-inositol 4,5-bisphosphate (1-18:0, 2-16:1) transport, nucleus-cytoplasm, no gene assigned.
- 1-phosphatidyl-1D-myo-inositol 4,5-bisphosphate (1-18:1, 2-16:1) (s_3403) ⇌ 1-phosphatidyl-1D-myo-inositol 4,5-bisphosphate (1-18:1, 2-16:1) (s_3503) in the cytoplasm. 1-phosphatidyl-1D-myo-inositol 4,5-bisphosphate (1-18:1, 2-16:1) transport, nucleus-cytoplasm, no gene assigned.
- 1-phosphatidyl-1D-myo-inositol 4,5-bisphosphate (1-16:0, 2-18:1) (s_3404) ⇌ 1-phosphatidyl-1D-myo-inositol 4,5-bisphosphate (1-16:0, 2-18:1) (s_3505) in the cytoplasm. 1-phosphatidyl-1D-myo-inositol 4,5-bisphosphate (1-16:0, 2-18:1) transport, nucleus-cytoplasm, no gene assigned.
- 1-phosphatidyl-1D-myo-inositol 4,5-bisphosphate (1-16:1, 2-18:1) (s_3405) ⇌ 1-phosphatidyl-1D-myo-inositol 4,5-bisphosphate (1-16:1, 2-18:1) (s_3507) in the cytoplasm. 1-phosphatidyl-1D-myo-inositol 4,5-bisphosphate (1-16:1, 2-18:1) transport, nucleus-cytoplasm, no gene assigned.
- 1-phosphatidyl-1D-myo-inositol 4,5-bisphosphate (1-18:0, 2-18:1) (s_3406) ⇌ 1-phosphatidyl-1D-myo-inositol 4,5-bisphosphate (1-18:0, 2-18:1) (s_3509) in the cytoplasm. 1-phosphatidyl-1D-myo-inositol 4,5-bisphosphate (1-18:0, 2-18:1) transport, nucleus-cytoplasm, no gene assigned.
- 1-phosphatidyl-1D-myo-inositol 4,5-bisphosphate (1-18:1, 2-18:1) (s_3407) ⇌ 1-phosphatidyl-1D-myo-inositol 4,5-bisphosphate (1-18:1, 2-18:1) (s_3511) in the cytoplasm. 1-phosphatidyl-1D-myo-inositol 4,5-bisphosphate (1-18:1, 2-18:1) transport, nucleus-cytoplasm, no gene assigned.
- diglyceride (1-16:0, 2-16:1) (s_3513) ⇌ diglyceride (1-16:0, 2-16:1) (s_3497) in the cytoplasm. diglyceride (1-16:0, 2-16:1) transport, nucleus-cytoplasm, no gene assigned.
- diglyceride (1-16:1, 2-16:1) (s_3514) ⇌ diglyceride (1-16:1, 2-16:1) (s_3500) in the cytoplasm. diglyceride (1-16:1, 2-16:1) transport, nucleus-cytoplasm, no gene assigned.
- diglyceride (1-18:0, 2-16:1) (s_3515) ⇌ diglyceride (1-18:0, 2-16:1) (s_3502) in the cytoplasm. diglyceride (1-18:0, 2-16:1) transport, nucleus-cytoplasm, no gene assigned.
- diglyceride (1-18:1, 2-16:1) (s_3516) ⇌ diglyceride (1-18:1, 2-16:1) (s_3504) in the cytoplasm. diglyceride (1-18:1, 2-16:1) transport, nucleus-cytoplasm, no gene assigned.
- diglyceride (1-16:0, 2-18:1) (s_3517) ⇌ diglyceride (1-16:0, 2-18:1) (s_3506) in the cytoplasm. diglyceride (1-16:0, 2-18:1) transport, nucleus-cytoplasm, no gene assigned.
- diglyceride (1-16:1, 2-18:1) (s_3518) ⇌ diglyceride (1-16:1, 2-18:1) (s_3508) in the cytoplasm. diglyceride (1-16:1, 2-18:1) transport, nucleus-cytoplasm, no gene assigned.
- diglyceride (1-18:0, 2-18:1) (s_3519) ⇌ diglyceride (1-18:0, 2-18:1) (s_3510) in the cytoplasm. diglyceride (1-18:0, 2-18:1) transport, nucleus-cytoplasm, no gene assigned.
- diglyceride (1-18:1, 2-18:1) (s_3520) ⇌ diglyceride (1-18:1, 2-18:1) (s_3512) in the cytoplasm. diglyceride (1-18:1, 2-18:1) transport, nucleus-cytoplasm, no gene assigned.
- ADP-ribose (s_3761) ⇌ ADP-ribose (s_0402) in the cytoplasm. ADP-ribose transport, no gene assigned. added after Gapfilling (PR #185); unknown transporter
- UDP (s_1538) ⇌ UDP (s_1540) in the cytoplasm. UDP transport, no gene assigned. added after Gapfilling (PR #185); unknown transporter
- TRX1 disulphide (s_1620) ⇌ TRX1 disulphide (s_1622) in the cytoplasm. TRX1 disulphide transport, no gene assigned.
- (R)-acetoin (s_0020) + H+ (s_0794) ⇌ H+ (s_0800) + (R)-acetoin (s_3751) in the cytoplasm. (R)-acetoin transport, no gene assigned. added after Gapfilling (PR #185); unknown transporter
- S-adenosyl-L-methionine (s_1416) ⇌ S-adenosyl-L-methionine (s_3818) in the cytoplasm. S-adenosyl-L-methionine transport, no gene assigned.
- H+ (s_0794) + polyphosphate (s_4018) ⇌ H+ (s_0800) + polyphosphate (s_4292) in the cytoplasm. polyphosphate transport, c-n, no gene assigned. Volatile esters and polyphosphate curation (PR #337)